# 2-Oxocarboxylic acid metabolism - Citrobacter pasteurii
KEGG pathway cpar01210
Organism: Citrobacter pasteurii (Prokaryotes > Bacteria > Enterobacteria > Citrobacter)
Derived from the reference map by orthology, which does not show that the pathway is active here.
Class: Pathway map

2-Oxocarboxylic acids, also called 2-oxo acids and alpha-keto acids, are the most elementary set of metabolites that includes pyruvate (2-oxopropanoate), 2-oxobutanoate, oxaloacetate (2-oxosuccinate) and 2-oxoglutarate. This diagram illustrates the architecture of chain extension and modification reaction modules for 2-oxocarboxylic acids. The chain extension module RM001 is a tricarboxylic pathway where acetyl-CoA derived carbon is used to extend the chain length by one. The chain modification modules RM002 (including RM032) and RM033, together with a reductive amination step (RC00006 or RC00036), generate basic and branched-chain amino acids, respectively. The modification module RM030 is used in the biosynthesis of glucosinolates, a class of plant secondary metabolites, for conversion to oxime followed by addition of thio-glucose moiety. Furthermore, the chain extension from 2-oxoadipate to 2-oxosuberate is followed by coenzyme B biosynthesis in methonogenic archaea.

Valine/isoleucine biosynthesis, pyruvate => valine / 2-oxobutanoate => isoleucine (module M00019, complete in this genome):
1) Pyruvate => (S)-2-Acetolactate. (S)-2-Acetolactate + CO2 <=> 2 Pyruvate (R00226, EC 2.2.1.6). Catalysed by acetolactate synthase I/II/III large subunit: CUC49_00390, ilvB (CUC49_19045), CUC49_19455; acetolactate synthase I/III small subunit: CUC49_00395, ilvN (CUC49_19040); acetolactate synthase II small subunit: CUC49_19460.
2) (S)-2-Acetolactate <=> 3-Hydroxy-3-methyl-2-oxobutanoic acid (R05071, EC 1.1.1.86). Catalysed by ketol-acid reductoisomerase: CUC49_19485.
3) 3-Hydroxy-3-methyl-2-oxobutanoic acid => (R)-2,3-Dihydroxy-3-methylbutanoate. (R)-2,3-Dihydroxy-3-methylbutanoate + NADP+ <=> 3-Hydroxy-3-methyl-2-oxobutanoic acid + NADPH + H+ (R04440, EC 1.1.1.86). Catalysed by ketol-acid reductoisomerase: CUC49_19485.
* Alternative to steps 2-3: (S)-2-Acetolactate => (R)-2,3-Dihydroxy-3-methylbutanoate. (R)-2,3-Dihydroxy-3-methylbutanoate + NADP+ <=> (S)-2-Acetolactate + NADPH + H+ (R04439, EC 1.1.1.86). Catalysed by ketol-acid reductoisomerase: CUC49_19485.
4) (R)-2,3-Dihydroxy-3-methylbutanoate => 3-Methyl-2-oxobutanoic acid. (R)-2,3-Dihydroxy-3-methylbutanoate <=> 3-Methyl-2-oxobutanoic acid + H2O (R04441, EC 4.2.1.9). Catalysed by dihydroxy-acid dehydratase: CUC49_19470.
5) 3-Methyl-2-oxobutanoic acid <=> L-Valine. L-Valine + 2-Oxoglutarate <=> 3-Methyl-2-oxobutanoic acid + L-Glutamate (R01214, EC 2.6.1.42). Catalysed by branched-chain amino acid aminotransferase: CUC49_19465.
6) New starting compound: 2-Oxobutanoate => (S)-2-Aceto-2-hydroxybutanoate. Pyruvate + 2-Oxobutanoate <=> (S)-2-Aceto-2-hydroxybutanoate + CO2 (R08648, EC 2.2.1.6). Catalysed by acetolactate synthase I/II/III large subunit: CUC49_00390, ilvB, CUC49_19455; acetolactate synthase I/III small subunit: CUC49_00395, ilvN; acetolactate synthase II small subunit: CUC49_19460.
7) (S)-2-Aceto-2-hydroxybutanoate <=> (R)-3-Hydroxy-3-methyl-2-oxopentanoate (R05069, EC 1.1.1.86). Catalysed by ketol-acid reductoisomerase: CUC49_19485.
8) (R)-3-Hydroxy-3-methyl-2-oxopentanoate => (R)-2,3-Dihydroxy-3-methylpentanoate. (R)-2,3-Dihydroxy-3-methylpentanoate + NADP+ <=> (R)-3-Hydroxy-3-methyl-2-oxopentanoate + NADPH + H+ (R05068, EC 1.1.1.86). Catalysed by ketol-acid reductoisomerase: CUC49_19485.
9) (R)-2,3-Dihydroxy-3-methylpentanoate => (S)-3-Methyl-2-oxopentanoic acid. (R)-2,3-Dihydroxy-3-methylpentanoate <=> (S)-3-Methyl-2-oxopentanoic acid + H2O (R05070, EC 4.2.1.9). Catalysed by dihydroxy-acid dehydratase: CUC49_19470.
10) (S)-3-Methyl-2-oxopentanoic acid <=> L-Isoleucine. L-Isoleucine + 2-Oxoglutarate <=> (S)-3-Methyl-2-oxopentanoic acid + L-Glutamate (R02199, EC 2.6.1.42). Catalysed by branched-chain amino acid aminotransferase: CUC49_19465.

Citrate cycle, first carbon oxidation, oxaloacetate => 2-oxoglutarate (module M00010, complete in this genome):
1) Oxaloacetate + Acetyl-CoA => Citrate. Citrate + CoA <=> Acetyl-CoA + H2O + Oxaloacetate (R00351, EC 2.3.3.1, 2.3.3.5). Catalysed by citrate synthase: gltA (CUC49_03305); 2-methylcitrate synthase: CUC49_01390.
2) Citrate => Isocitrate. Citrate <=> cis-Aconitate + H2O (R01325, EC 4.2.1.3). Catalysed by aconitate hydratase 2 / 2-methylisocitrate dehydratase: acnB (CUC49_00605); aconitate hydratase A / 2-methylisocitrate dehydratase: acnA (CUC49_08845). Then: Isocitrate <=> cis-Aconitate + H2O (R01900, EC 4.2.1.3). Catalysed by aconitate hydratase 2 / 2-methylisocitrate dehydratase: acnB; aconitate hydratase A / 2-methylisocitrate dehydratase: acnA. Alternatively: Citrate <=> Isocitrate (R01324, EC 4.2.1.3). Catalysed by aconitate hydratase 2 / 2-methylisocitrate dehydratase: acnB; aconitate hydratase A / 2-methylisocitrate dehydratase: acnA.
3) Isocitrate => 2-Oxoglutarate. Isocitrate + NADP+ <=> Oxalosuccinate + NADPH + H+ (R01899, EC 1.1.1.42). Catalysed by isocitrate dehydrogenase: CUC49_05950. Then: Oxalosuccinate <=> 2-Oxoglutarate + CO2 (R00268, EC 1.1.1.42). Catalysed by isocitrate dehydrogenase: CUC49_05950. Alternatively: Isocitrate + NADP+ <=> 2-Oxoglutarate + CO2 + NADPH + H+ (R00267, EC 1.1.1.42). Catalysed by isocitrate dehydrogenase: CUC49_05950.

Ornithine biosynthesis, glutamate => ornithine (module M00028, complete in this genome):
1) L-Glutamate => N-Acetyl-L-glutamate. Acetyl-CoA + L-Glutamate <=> CoA + N-Acetyl-L-glutamate (R00259, EC 2.3.1.1). Catalysed by amino-acid N-acetyltransferase: CUC49_14540.
2) N-Acetyl-L-glutamate => N-Acetyl-L-glutamate 5-phosphate. ATP + N-Acetyl-L-glutamate <=> ADP + N-Acetyl-L-glutamate 5-phosphate (R02649, EC 2.7.2.8). Catalysed by acetylglutamate kinase: argB (CUC49_20415).
3) N-Acetyl-L-glutamate 5-phosphate => N-Acetyl-L-glutamate 5-semialdehyde. N-Acetyl-L-glutamate 5-semialdehyde + Orthophosphate + NADP+ <=> N-Acetyl-L-glutamate 5-phosphate + NADPH + H+ (R03443, EC 1.2.1.38). Catalysed by N-acetyl-gamma-glutamyl-phosphate reductase: CUC49_20410.
4) N-Acetyl-L-glutamate 5-semialdehyde => N-Acetylornithine. N-Acetylornithine + 2-Oxoglutarate <=> N-Acetyl-L-glutamate 5-semialdehyde + L-Glutamate (R02283, EC 2.6.1.11). Catalysed by acetylornithine/N-succinyldiaminopimelate aminotransferase: CUC49_17405.
5) N-Acetylornithine => L-Ornithine. N-Acetylornithine + H2O <=> Acetate + L-Ornithine (R00669, EC 3.5.1.16). Catalysed by acetylornithine deacetylase: CUC49_20405.

Leucine biosynthesis, 2-oxoisovalerate => 2-oxoisocaproate (module M00432, complete in this genome):
1) 3-Methyl-2-oxobutanoic acid + Acetyl-CoA => alpha-Isopropylmalate. alpha-Isopropylmalate + CoA <=> Acetyl-CoA + 3-Methyl-2-oxobutanoic acid + H2O (R01213, EC 2.3.3.13). Catalysed by 2-isopropylmalate synthase: CUC49_00375.
2) alpha-Isopropylmalate => (2R,3S)-3-Isopropylmalate. alpha-Isopropylmalate <=> 2-Isopropylmaleate + H2O (R03968, EC 4.2.1.33). Catalysed by 3-isopropylmalate/(R)-2-methylmalate dehydratase large subunit: leuC (CUC49_00365); 3-isopropylmalate/(R)-2-methylmalate dehydratase small subunit: leuD (CUC49_00360). Then: (2R,3S)-3-Isopropylmalate <=> 2-Isopropylmaleate + H2O (R04001, EC 4.2.1.33). Catalysed by 3-isopropylmalate/(R)-2-methylmalate dehydratase large subunit: leuC; 3-isopropylmalate/(R)-2-methylmalate dehydratase small subunit: leuD.
3) (2R,3S)-3-Isopropylmalate => 4-Methyl-2-oxopentanoate. (2R,3S)-3-Isopropylmalate + NAD+ <=> (2S)-2-Isopropyl-3-oxosuccinate + NADH + H+ (R04426, EC 1.1.1.85). Catalysed by 3-isopropylmalate dehydrogenase: leuB (CUC49_00370). Then: 4-Methyl-2-oxopentanoate + CO2 <=> (2S)-2-Isopropyl-3-oxosuccinate (R01652). Non-enzymatic.

Pyruvate oxidation, pyruvate => acetyl-CoA (module M00307, complete in this genome):
1) Pyruvate + Thiamin diphosphate => 2-(alpha-Hydroxyethyl)thiamine diphosphate. Pyruvate + Thiamin diphosphate <=> 2-(alpha-Hydroxyethyl)thiamine diphosphate + CO2 (R00014, EC 1.2.4.1, 2.2.1.6). Catalysed by pyruvate dehydrogenase E1 component: aceE (CUC49_00575); acetolactate synthase I/II/III large subunit: CUC49_00390, ilvB, CUC49_19455; acetolactate synthase I/III small subunit: CUC49_00395, ilvN; acetolactate synthase II small subunit: CUC49_19460.
2) 2-(alpha-Hydroxyethyl)thiamine diphosphate + Enzyme N6-(lipoyl)lysine <=> [Dihydrolipoyllysine-residue acetyltransferase] S-acetyldihydrolipoyllysine + Thiamin diphosphate (R03270, EC 1.2.4.1). Catalysed by pyruvate dehydrogenase E1 component: aceE.
3) [Dihydrolipoyllysine-residue acetyltransferase] S-acetyldihydrolipoyllysine => Acetyl-CoA + Enzyme N6-(dihydrolipoyl)lysine. Acetyl-CoA + Enzyme N6-(dihydrolipoyl)lysine <=> CoA + [Dihydrolipoyllysine-residue acetyltransferase] S-acetyldihydrolipoyllysine (R02569, EC 2.3.1.12). Catalysed by pyruvate dehydrogenase E2 component (dihydrolipoyllysine-residue acetyltransferase): aceF (CUC49_00580).
* Alternative to steps 1-3: Pyruvate => Acetyl-CoA. Pyruvate + CoA + NAD+ <=> Acetyl-CoA + CO2 + NADH + H+ (R00209, EC 1.2.1.104). Catalysed by pyruvate dehydrogenase E1 component: aceE; dihydrolipoyl dehydrogenase: lpdA (CUC49_00585); pyruvate dehydrogenase E2 component (dihydrolipoyllysine-residue acetyltransferase): aceF. Alternatively: 2 Reduced ferredoxin + Acetyl-CoA + CO2 + 2 H+ <=> 2 Oxidized ferredoxin + Pyruvate + CoA (R01196, EC 1.2.7.1). Catalysed by pyruvate-ferredoxin/flavodoxin oxidoreductase: nifJ (CUC49_08485). Alternatively: Pyruvate + CoA + Oxidized flavodoxin <=> Acetyl-CoA + CO2 + Reduced flavodoxin (R10866, EC 1.2.8.1). Catalysed by pyruvate-ferredoxin/flavodoxin oxidoreductase: nifJ.
4) Enzyme N6-(dihydrolipoyl)lysine => Enzyme N6-(lipoyl)lysine. Enzyme N6-(dihydrolipoyl)lysine + NAD+ <=> Enzyme N6-(lipoyl)lysine + NADH + H+ (R07618, EC 1.8.1.4). Catalysed by dihydrolipoyl dehydrogenase: lpdA.

Isoleucine biosynthesis, pyruvate => 2-oxobutanoate (module M00535, partly present):
1) Pyruvate => (R)-2-Methylmalate. Reaction R07399. No gene is listed for this step.
2) (R)-2-Methylmalate => 2-Methylmaleate. (R)-2-Methylmalate <=> 2-Methylmaleate + H2O (R03896, EC 4.2.1.35). Catalysed by 3-isopropylmalate/(R)-2-methylmalate dehydratase large subunit: leuC; 3-isopropylmalate/(R)-2-methylmalate dehydratase small subunit: leuD.
3) 2-Methylmaleate => D-erythro-3-Methylmalate. 2-Methylmaleate + H2O <=> D-erythro-3-Methylmalate (R03898, EC 4.2.1.35). Catalysed by 3-isopropylmalate/(R)-2-methylmalate dehydratase large subunit: leuC; 3-isopropylmalate/(R)-2-methylmalate dehydratase small subunit: leuD.
4) D-erythro-3-Methylmalate => 2-Oxobutanoate. 2-Oxobutanoate + CO2 + NADH + H+ <=> D-erythro-3-Methylmalate + NAD+ (R00994, EC 1.1.1.85). Catalysed by 3-isopropylmalate dehydrogenase: leuB.

Further reactions:
* L-Aspartate => 4-Phospho-L-aspartate. ATP + L-Aspartate <=> ADP + 4-Phospho-L-aspartate (R00480, EC 2.7.2.4). Catalysed by aspartate kinase: CUC49_20850.
* 4-Phospho-L-aspartate => L-Aspartate 4-semialdehyde. L-Aspartate 4-semialdehyde + Orthophosphate + NADP+ <=> 4-Phospho-L-aspartate + NADPH + H+ (R02291, EC 1.2.1.11). Catalysed by aspartate-semialdehyde dehydrogenase: asd (CUC49_17675).
* 2-Oxoglutarate <=> L-Glutamate. L-Alanine + 2-Oxoglutarate <=> Pyruvate + L-Glutamate (R00258, EC 2.6.1.2). Catalysed by alanine-synthesizing transaminase: CUC49_11945.
* Links 2-Oxoglutarate + L-Phenylalanine and L-Glutamate + Phenylpyruvate. L-Phenylalanine + 2-Oxoglutarate <=> Phenylpyruvate + L-Glutamate (R00694, EC 2.6.1.1). Catalysed by aspartate aminotransferase: CUC49_04375.
* Links 2-Oxoglutarate + L-Tyrosine and L-Glutamate + 3-(4-Hydroxyphenyl)pyruvate. L-Tyrosine + 2-Oxoglutarate <=> 3-(4-Hydroxyphenyl)pyruvate + L-Glutamate (R00734, EC 2.6.1.1). Catalysed by aspartate aminotransferase: CUC49_04375.
* 2-Oxoglutarate => Succinyl-CoA. 2-Oxoglutarate + CoA + NAD+ <=> Succinyl-CoA + CO2 + NADH + H+ (R08549, EC 1.2.1.105). Catalysed by 2-oxoglutarate dehydrogenase E1 component: CUC49_03335; dihydrolipoyl dehydrogenase: lpdA; 2-oxoglutarate dehydrogenase E2 component (dihydrolipoamide succinyltransferase): CUC49_03340.
* 2-Oxoadipate => Glutaryl-CoA. 2-Oxoadipate + CoA + NAD+ <=> Glutaryl-CoA + CO2 + NADH + H+ (R01933, EC 1.2.1.-). Catalysed by dihydrolipoyl dehydrogenase: lpdA; 2-oxoglutarate dehydrogenase E2 component (dihydrolipoamide succinyltransferase): CUC49_03340.
* 3-Methyl-2-oxobutanoic acid => 2-Methylpropanoyl-CoA. 3-Methyl-2-oxobutanoic acid + CoA + NAD+ <=> 2-Methylpropanoyl-CoA + CO2 + NADH + H+ (R01210, EC 1.2.1.25). Catalysed by dihydrolipoyl dehydrogenase: lpdA.
* 2-Oxobutanoate <=> (S)-2-Aminobutanoate. (S)-2-Aminobutanoate + 2-Oxoglutarate <=> 2-Oxobutanoate + L-Glutamate (R10991, EC 2.6.1.42). Catalysed by branched-chain amino acid aminotransferase: CUC49_19465.
* (S)-3-Methyl-2-oxopentanoic acid => (S)-2-Methylbutanoyl-CoA. (S)-3-Methyl-2-oxopentanoic acid + CoA + NAD+ <=> (S)-2-Methylbutanoyl-CoA + CO2 + NADH + H+ (R03171, EC 1.2.1.25). Catalysed by dihydrolipoyl dehydrogenase: lpdA.
* Oxaloacetate <=> L-Aspartate. L-Aspartate + 2-Oxoglutarate <=> Oxaloacetate + L-Glutamate (R00355, EC 2.6.1.1). Catalysed by aspartate aminotransferase: CUC49_04375.
* alpha-Isopropylmalate => (2R,3S)-3-Isopropylmalate. (2R,3S)-3-Isopropylmalate <=> alpha-Isopropylmalate (R10170, EC 4.2.1.33). Catalysed by 3-isopropylmalate/(R)-2-methylmalate dehydratase large subunit: leuC; 3-isopropylmalate/(R)-2-methylmalate dehydratase small subunit: leuD.
* (2R,3S)-3-Isopropylmalate => 4-Methyl-2-oxopentanoate. (2R,3S)-3-Isopropylmalate + NAD+ <=> 4-Methyl-2-oxopentanoate + CO2 + NADH + H+ (R10052, EC 1.1.1.85). Catalysed by 3-isopropylmalate dehydrogenase: leuB.
* 4-Methyl-2-oxopentanoate <=> L-Leucine. L-Leucine + 2-Oxoglutarate <=> 4-Methyl-2-oxopentanoate + L-Glutamate (R01090, EC 2.6.1.42). Catalysed by branched-chain amino acid aminotransferase: CUC49_19465.
* 4-Methyl-2-oxopentanoate => 3-Methylbutanoyl-CoA. 4-Methyl-2-oxopentanoate + CoA + NAD+ <=> 3-Methylbutanoyl-CoA + CO2 + NADH + H+ (R01651, EC 1.2.1.25). Catalysed by dihydrolipoyl dehydrogenase: lpdA.
* 2-(2'-Methylthio)ethylmalic acid <=> 3-(2'-Methylthio)ethylmalic acid (R08620, EC 4.2.1.170). Catalysed by 3-isopropylmalate/(R)-2-methylmalate dehydratase large subunit: leuC.
* Links 2-Oxo-5-methylthiopentanoic acid and Homomethionine. 2-Oxo-5-methylthiopentanoic acid + L-Amino acid <=> Homomethionine + 2-Oxo acid (R08622, EC 2.6.1.-). Catalysed by branched-chain amino acid aminotransferase: CUC49_19465.
* 2-(3'-Methylthio)propylmalic acid <=> 3-(3'-Methylthio)propylmalic acid (R08624, EC 4.2.1.170). Catalysed by 3-isopropylmalate/(R)-2-methylmalate dehydratase large subunit: leuC.
* Links 2-Oxo-6-methylthiohexanoic acid and Dihomomethionine. 2-Oxo-6-methylthiohexanoic acid + L-Amino acid <=> Dihomomethionine + 2-Oxo acid (R08626, EC 2.6.1.-). Catalysed by branched-chain amino acid aminotransferase: CUC49_19465.
* 2-(4'-Methylthio)butylmalic acid <=> 3-(4'-Methylthio)butylmalic acid (R08628, EC 4.2.1.170). Catalysed by 3-isopropylmalate/(R)-2-methylmalate dehydratase large subunit: leuC.
* 2-(5'-Methylthio)pentylmalic acid <=> 3-(5'-Methylthio)pentylmalic acid (R08634, EC 4.2.1.170). Catalysed by 3-isopropylmalate/(R)-2-methylmalate dehydratase large subunit: leuC.
* 2-(6'-Methylthio)hexylmalic acid <=> 3-(6'-Methylthio)hexylmalic acid (R08641, EC 4.2.1.170). Catalysed by 3-isopropylmalate/(R)-2-methylmalate dehydratase large subunit: leuC.
* 2-(7'-Methylthio)heptylmalic acid <=> 3-(7'-Methylthio)heptylmalic acid (R08645, EC 4.2.1.170). Catalysed by 3-isopropylmalate/(R)-2-methylmalate dehydratase large subunit: leuC.

Modules complete in this genome:
* Valine/isoleucine biosynthesis, pyruvate => valine / 2-oxobutanoate => isoleucine (M00019)
* Ornithine biosynthesis, glutamate => ornithine (M00028)
* Citrate cycle, first carbon oxidation, oxaloacetate => 2-oxoglutarate (M00010)
* Citrate cycle, second carbon oxidation, 2-oxoglutarate => oxaloacetate (M00011)
* Leucine biosynthesis, 2-oxoisovalerate => 2-oxoisocaproate (M00432)
* Pyruvate oxidation, pyruvate => acetyl-CoA (M00307)
